One subsystem of 177416.18 (emmamglass/PATHGENN), a genome-scale metabolic model of Francisella tularensis subsp. tularensis SCHU S4: 12 reactions and 10 genes.
The model file names no subsystems; reactions are grouped by the subsystem or pathway that their identifiers have in BiGG, VMH, KEGG or MetaCyc, so a group may be only a fragment of its pathway.
Identifiers like ftu:FTT_0205 are KEGG genes, often of other species, which seem to stand in for this genome's matching genes.

1. 6-Methylthiopurine 5'-Monophosphate Ribonucleotide:Diphosphate Phospho-D-Ribosyltransferase, EC 2.4.2.8
   PRPP + 6-Methylmercaptopurine ⇌ 6-Methylthioinosine-5'-monophosphate + PPi + H+  (cytosol)
   Genes: ftu:FTT_0205

2. S-Adenosyl-L-Methionine:6-Thioinosine 5'-Monophosphate S-Methyltransferase, EC 2.1.1.67
   S-Adenosyl-L-methionine + 6-Thioinosine 5'-monophosphate ⇌ S-Adenosyl-homocysteine + H+ + 6-Methylthioinosine-5'-monophosphate  (cytosol)
   Genes: ftu:FTT_1661

3. S-Adenosyl-L-Methionine:6-Thioguanosine Monophosphate S-Methyltransferase, EC 2.1.1.67
   S-Adenosyl-L-methionine + 6-Thioguanosine monophosphate ⇌ 6-Methylthioguanosine monophosphate + S-Adenosyl-homocysteine + H+  (cytosol)
   Genes: ftu:FTT_1661

4. 6-Thioinosine 5'-Monophosphate:Diphosphate Phospho-D-Ribosyltransferase, EC 2.4.2.8
   Mercaptopurine + PRPP ⇌ 6-Thioinosine 5'-monophosphate + PPi + H+  (cytosol)
   Genes: ftu:FTT_0205

5. 6-thioinosine 5'-monophosphate:NAD+ oxidoreductase, EC 1.1.1.205
   H2O + NAD + 6-Thioinosine 5'-monophosphate ⇌ 6-Thioxanthine 5'-monophosphate + NADH + H+  (cytosol)
   Genes: ftu:FTT_1317c

6. 6-Thioxanthine 5'-Monophosphate:L-Glutamine Amido-Ligase (Amp-Forming), EC 6.3.5.2
   6-Thioxanthine 5'-monophosphate + H2O + ATP + L-Glutamine ⇌ 6-Thioguanosine monophosphate + PPi + AMP + L-Glutamate + 3 H+  (cytosol)
   Genes: ftu:FTT_1019c or ftu:FTT_0909

7. 6-Thioguanosine Monophosphate:Diphosphate Phospho-D-Ribosyltransferase, EC 2.4.2.8
   Thioguanine + PRPP ⇌ 6-Thioguanosine monophosphate + PPi + H+  (cytosol)
   Genes: ftu:FTT_0205

8. 5-fluorouridine:phosphate alpha-D-ribosyltransferase, EC 2.4.2.3
   5-FU + Ribose 1-phosphate → 5-Fluorouridine + Phosphate  (cytosol)
   Genes: ftu:FTT_1326

9. ATP:5-fluorouridine 5'-phosphotransferase, EC 2.7.1.48
   ATP + 5-Fluorouridine ⇌ 5-Fluorouridine monophosphate + ADP + H+  (cytosol)
   Genes: dva:DAD186_15460 or ftu:FTT_0702

10. S-Adenosyl-L-methionine:thiopurine S-methyltransferase, EC 2.1.1.67
   Thiopurine + S-Adenosyl-L-methionine → Thiopurine S-methylether + S-Adenosyl-homocysteine + H+  (cytosol)
   Genes: ftu:FTT_1661

11. ATP:5-fluorodeoxyuridine 5'-phosphotransferase, EC 2.7.1.21
   Floxuridine + ATP ⇌ 5-Fluorodeoxyuridine monophosphate + ADP + H+  (cytosol)
   Genes: ftq:RO31_0710

12. 5'-deoxy-5-fluorocytidine aminohydrolase, EC 3.5.4.5
   5'-Deoxy-5-fluorocytidine + H2O + H+ ⇌ Doxifluridine + NH3  (cytosol)
   Genes: ftu:FTT_1327

Genes: ftu:FTT_0205, ftu:FTT_1326, dva:DAD186_15460, ftu:FTT_0702, ftu:FTT_1019c, ftu:FTT_0909, ftu:FTT_1317c, ftu:FTT_1661, ftq:RO31_0710, ftu:FTT_1327

Subsystem: Drug metabolism - other enzymes